Cardiolipin Biosynthesis CL(a-13:0/a-15:0/23:0/23:0) (SMP0359551)

Organism: Homo sapiens
Category: Metabolite Pathway / Metabolic

Reactions among these elements:
1. Dihydroxyacetone phosphate + NADH => Glycerol 3-phosphate + NAD; catalyst: Glycerol-3-phosphate dehydrogenase [NAD(+)], cytoplasmic (GPD1)
2. Anteisotridecanoyl-CoA + Glycerol 3-phosphate => Coenzyme A + LysoPA(a-13:0/0:0); catalyst: Glycerol-3-phosphate acyltransferase (GPAM)
3. LysoPA(a-13:0/0:0) + Anteisopentadecanoyl-CoA => PA(a-13:0/a-15:0) + Coenzyme A; catalyst: 1-Acyl-sn-glycerol-3-phosphate acyltransferase epsilon (AGPAT5)
4. Cytidine triphosphate + PA(a-13:0/a-15:0) => Pyrophosphate + CDP-DG(a-13:0/a-15:0); catalyst: Phosphatidate cytidylyltransferase 2 (CDS2)
5. CDP-DG(a-13:0/a-15:0) + Glycerol 3-phosphate => PGP(a-13:0/a-15:0) + Cytidine monophosphate; catalyst: CDP-diacylglycerol--glycerol-3-phosphate 3-phosphatidyltransferase, mitochondrial (PGS1)

Proteins:
Glycerol-3-phosphate dehydrogenase [NAD(+)], cytoplasmic (GPD1, P21695); 1-Acyl-sn-glycerol-3-phosphate acyltransferase epsilon (AGPAT5, Q9NUQ2); Phosphatidate cytidylyltransferase 2 (CDS2, O95674); CDP-diacylglycerol--glycerol-3-phosphate 3-phosphatidyltransferase, mitochondrial (PGS1, Q32NB8); Phosphatidylglycerophosphatase and protein-tyrosine phosphatase 1 (PTPMT1, Q8WUK0); Cardiolipin synthase (CRLS1, Q9UJA2); Glycerol-3-phosphate acyltransferase

Genes in the diagram:
GPAM

Metabolites:
Anteisopentadecanoyl-CoA; Anteisotridecanoyl-CoA; CDP-DG(a-13:0/a-15:0); Coenzyme A; Cytidine monophosphate; Cytidine triphosphate; Dihydroxyacetone phosphate; Glycerol 3-phosphate; Hydrogen Ion; LysoPA(a-13:0/0:0); NAD; NADH; PA(a-13:0/a-15:0); PG(16:0/16:0); PGP(a-13:0/a-15:0); Phosphate; Pyrophosphate; Water

Summary:
Cardiolipin (CL) is an important component of the inner mitochondrial membrane where it constitutes about 20% of the total lipid composition. It is essential for the optimal function of numerous enzymes that are involved in mitochondrial energy metabolism (Wikipedia). Cardiolipin biosynthesis occurs mainly in the mitochondria, but there also exists an alternative synthesis route for CDP-diacylglycerol that takes place in the endoplasmic reticulum. This second route may supplement this pathway. All membrane-localized enzymes are coloured dark green in the image. First, dihydroxyacetone phosphate (or glycerone phosphate) from glycolysis is used by the cytosolic enzyme glycerol-3-phosphate dehydrogenase [NAD(+)] to synthesize sn-glycerol 3-phosphate. Second, the mitochondrial outer membrane enzyme glycerol-3-phosphate acyltransferase esterifies an acyl-group to the sn-1 position of sn-glycerol 3-phosphate to form 1-acyl-sn-glycerol 3-phosphate (lysophosphatidic acid or LPA). Third, the enzyme 1-acyl-sn-glycerol-3-phosphate acyltransferase converts LPA into phosphatidic acid (PA or 1,2-diacyl-sn-glycerol 3-phosphate) by esterifying an acyl-group to the sn-2 position of the glycerol backbone. PA is then transferred to the inner mitochondrial membrane to continue cardiolipin synthesis. Fourth, magnesium-dependent phosphatidate cytidylyltransferase catalyzes the conversion of PA into CDP-diacylglycerol. Fifth, CDP-diacylglycerol--glycerol-3-phosphate 3-phosphatidyltransferase synthesizes phosphatidylglycerophosphate (PGP). Sixth, phosphatidylglycerophosphatase and protein-tyrosine phosphatase dephosphorylates PGP to form phosphatidylglycerol (PG). Last, cardiolipin synthase catalyzes the synthesis of cardiolipin by transferring a phosphatidyl group from a second CDP-diacylglycerol to PG. It requires a divalent metal cation cofactor.

References:
PMID 16678169, PMID 21173190, PMID 22409430, PMID 18238778, PMID 24549054, PMID 7772607, PMID 14702039, PMID 17974005